# Ubiquinone and other terpenoid-quinone biosynthesis - Corynebacterium glutamicum ATCC 21831
KEGG pathway cgj00130
Organism: Corynebacterium glutamicum ATCC 21831 (Prokaryotes > Bacteria > Actinomycetota > Corynebacterium)
Genes are placed on KEGG's reference pathway by orthology. The organism may not use every step.
Class: Metabolism > Metabolism of cofactors and vitamins

Ubiquinone (UQ), also called coenzyme Q, and plastoquinone (PQ) are electron carriers in oxidative phosphorylation and photosynthesis, respectively. The quinoid nucleus of ubiquinone is derived from the shikimate pathway; 4-hydroxybenzoate is directly formed from chorismate in bacteria, while it can be formed from either chorismate or tyrosine in yeast. The following biosynthesis of terpenoid moiety involves reactions of prenylation, decarboxylation, and three hydroxylations alternating with three methylations. The order of these reactions are somewhat different between bacteria and yeast. Phylloquinone (vitamin K1), menaquinone (vitamin K2), and tocopherol (vitamin E) are fat-soluble vitamins. Phylloquinone is a compound present in all photosynthetic plants serving as a cofactor for photosystem I-mediated electron transport. Menaquinone is an obligatory component of the electron-transfer pathway in bacteria.

Menaquinone biosynthesis, chorismate (+ polyprenyl-PP) => menaquinol (module M00116, partly present):
1) Chorismate <=> Isochorismate (R01717, EC 5.4.4.2). Catalysed by isochorismate synthase: AR0_06940.
2) Isochorismate => 2-Succinyl-5-enolpyruvyl-6-hydroxy-3-cyclohexene-1-carboxylate. Isochorismate + 2-Oxoglutarate <=> 2-Succinyl-5-enolpyruvyl-6-hydroxy-3-cyclohexene-1-carboxylate + CO2 (R08165, EC 2.2.1.9). Catalysed by 2-succinyl-5-enolpyruvyl-6-hydroxy-3-cyclohexene-1-carboxylate synthase: AR0_02885.
3) 2-Succinyl-5-enolpyruvyl-6-hydroxy-3-cyclohexene-1-carboxylate => (1R,6R)-6-Hydroxy-2-succinylcyclohexa-2,4-diene-1-carboxylate. Reaction R08166. No gene is listed for this step.
4) (1R,6R)-6-Hydroxy-2-succinylcyclohexa-2,4-diene-1-carboxylate => 2-Succinylbenzoate. 2-Succinylbenzoate + H2O <=> (1R,6R)-6-Hydroxy-2-succinylcyclohexa-2,4-diene-1-carboxylate (R04031, EC 4.2.1.113). Catalysed by o-succinylbenzoate synthase: AR0_02880.
5) 2-Succinylbenzoate => 2-Succinylbenzoyl-CoA. ATP + 2-Succinylbenzoate + CoA <=> AMP + Diphosphate + 2-Succinylbenzoyl-CoA (R04030, EC 6.2.1.26). Catalysed by o-succinylbenzoate---CoA ligase: AR0_02800.
6) 2-Succinylbenzoyl-CoA <=> 1,4-Dihydroxy-2-naphthoyl-CoA. 2-Succinylbenzoyl-CoA <=> 1,4-Dihydroxy-2-naphthoyl-CoA + H2O (R07263, EC 4.1.3.36). Catalysed by naphthoate synthase: AR0_02865.
7) 1,4-Dihydroxy-2-naphthoyl-CoA => 1,4-Dihydroxy-2-naphthoate. Reaction R07262. No gene is listed for this step.
8) 1,4-Dihydroxy-2-naphthoate + all-trans-Polyprenyl diphosphate => Demethylmenaquinol. all-trans-Polyprenyl diphosphate + 1,4-Dihydroxy-2-naphthoate <=> Demethylmenaquinol + Diphosphate + CO2 (R10757, EC 2.5.1.74). Catalysed by 1,4-dihydroxy-2-naphthoate polyprenyltransferase: AR0_02790.
9) Demethylmenaquinol => Menaquinol. Demethylmenaquinol + S-Adenosyl-L-methionine <=> Menaquinol + S-Adenosyl-L-homocysteine (R09736, EC 2.1.1.163). Catalysed by demethylmenaquinone methyltransferase / 2-methoxy-6-polyprenyl-1,4-benzoquinol methylase: AR0_02905.

Further reactions:
* 2-Methoxy-6-all-trans-polyprenyl-1,4-benzoquinol => 5-Methoxy-2-methyl-3-(all-trans-polyprenyl)benzene-1,4-diol. S-Adenosyl-L-methionine + 2-Methoxy-6-all-trans-polyprenyl-1,4-benzoquinol <=> S-Adenosyl-L-homocysteine + 5-Methoxy-2-methyl-3-(all-trans-polyprenyl)benzene-1,4-diol (R09737, EC 2.1.1.201). Catalysed by demethylmenaquinone methyltransferase / 2-methoxy-6-polyprenyl-1,4-benzoquinol methylase: AR0_02905.
* Phylloquinone => Phylloquinol. Phylloquinone + NADH + H+ <=> Phylloquinol + NAD+ (R03816, EC 1.6.5.2). Catalysed by NAD(P)H dehydrogenase (quinone): AR0_07385.
* Menaquinone => Menaquinol. Menaquinone + H+ + NADH <=> Menaquinol + NAD+ (R02964, EC 1.6.5.2). Catalysed by NAD(P)H dehydrogenase (quinone): AR0_07385.
* 2-Polyprenyl-6-methoxy-1,4-benzoquinone + S-Adenosyl-L-methionine <=> 2-Polyprenyl-3-methyl-6-methoxy-1,4-benzoquinone + S-Adenosyl-L-homocysteine (R08774). Catalysed by demethylmenaquinone methyltransferase / 2-methoxy-6-polyprenyl-1,4-benzoquinol methylase: AR0_02905.
